Peptidoglycan biosynthesis in Companilactobacillus paralimentarius DSM 13238 = JCM 10415
Subsystem of Lactobacillus paralimentarius DSM 13238 = JCM 10415 (Tjmoutinho/Lactobacillus), a genome-scale metabolic model of Companilactobacillus paralimentarius DSM 13238 = JCM 10415. It holds 7 reactions and 6 genes.
The model file names no subsystems; reactions are grouped by the subsystem or pathway that their identifiers have in BiGG, VMH, KEGG or MetaCyc, so a group may be only a fragment of its pathway.

reaction | equation | compartment | EC | gene rule | PMID
rxn02009_c: UDP-N-acetylmuramoyl-L-alanyl-D-glutamate:L-lysine gamma-ligase (ADP-forming) | ATP + L-Lysine + UDP-N-acetylmuramoyl-L-alanyl-D-glutamate ⇌ ADP + Phosphate + H+ + UDP-N-acetylmuramoyl-L-alanyl-D-glutamyl-L-lysine | cytosol | 6.3.2.7 | 1122151_._5_._peg_._1767 or 1122151_._5_._peg_._297 | -
rxn03901_c: Undecaprenyl-diphosphate phosphohydrolase | H2O + Bactoprenyl diphosphate → Phosphate + 2 H+ + Undecaprenylphosphate | cytosol | 3.6.1.27 | 1122151_._5_._peg_._734 | -
rxn03903_c: UDPMurAc(oyl-L-Ala-D-gamma-Glu-L-Lys-D-Ala-D-Ala):undecaprenyl-phosphate phospho-N-acetylmuramoyl-pentapeptide-transferase | Undecaprenylphosphate + UDPMurAc(oyl-L-Ala-D-gamma-Glu-L-Lys-D-Ala-D-Ala) ⇌ UMP + MurAc(oyl-L-Ala-D-gamma-Glu-L-Lys-D-Ala-D-Ala)-diphospho- undecaprenol | cytosol | 2.7.8.13 | 1122151_._5_._peg_._997 | -
rxn03904_c: UDP-N-acetylmuramoyl-L-alanyl-gamma-D-glutamyl-meso-2,6-diaminopimeloyl-D-alanyl-D-alanine:undecaprenyl-phosphate phospho-N-acetylmuramoyl-pentapeptide-transferase | Undecaprenylphosphate + UDP-N-acetylmuramoyl-L-alanyl-D-glutamyl-6-carboxy-L-lysyl-D-alanyl- D-alanine ⇌ UMP + Undecaprenyl-diphospho-N-acetylmuramoyl-L-alanyl-D-glutamyl-meso-2-6-diaminopimeloyl-D-alanyl-D-alanine | cytosol | 2.7.8.13 | 1122151_._5_._peg_._997 | -
rxn03408_c: UDP-N-acetyl-D-glucosamine:undecaprenyl-diphospho-N-acetylmuramoyl-L-alanyl-gamma-D-glutamyl-meso-2,6-diaminopimeloyl-D-alanyl-D-alanine 4-beta-N-acetylglucosaminlytransferase | UDP-N-acetylglucosamine + Undecaprenyl-diphospho-N-acetylmuramoyl-L-alanyl-D-glutamyl-meso-2-6-diaminopimeloyl-D-alanyl-D-alanine ⇌ UDP + Undecaprenyl-diphospho-N-acetylmuramoyl--N-acetylglucosamine-L-ala-D-glu-meso-2-6-diaminopimeloyl-D-ala-D-ala | cytosol | 2.4.1.227 | 1122151_._5_._peg_._999 | -
rxn03933_c: UDP-N-acetyl-D-glucosamine:N-acetyl-alpha-D-muramyl(oyl-L-Ala-gamma-D-Glu-L-Lys-D-Ala-D-Ala)-diphosphoundecaprenol 4-beta-N-acetylglucosaminlytransferase | UDP-N-acetylglucosamine + MurAc(oyl-L-Ala-D-gamma-Glu-L-Lys-D-Ala-D-Ala)-diphospho- undecaprenol ⇌ UDP + Undecaprenyl-diphospho-N-acetylmuramoyl-(N-acetylglucosamine)-L-alanyl-gamma-D-glutamyl-L-lysyl-D-alanyl-D-alanine | cytosol | 2.4.1.227 | 1122151_._5_._peg_._999 | -
rxn03407_c: Undecaprenyl-diphospho-N-acetylmuramoyl-(N-acetylglucosamine)-L-alanyl-gamma-D-glutamyl-L-lysyl-D-alanyl-D-alanine:ammonia ligase (ADP-forming) | ATP + NH3 + Undecaprenyl-diphospho-N-acetylmuramoyl-(N-acetylglucosamine)-L-alanyl-gamma-D-glutamyl-L-lysyl-D-alanyl-D-alanine → ADP + Phosphate + H+ + Undecaprenyl-diphospho-N-acetylmuramoyl-(N-acetylglucosamine)-L-alanyl-D-isoglutaminyl-L-lysyl-D-alanyl-D-alanine | cytosol | 6.3.5.- | 1122151_._5_._peg_._1839 | -